A KEGG organism pathway
Organism: Streptococcus suis JS14 (serotype 14) (Prokaryotes > Bacteria > Bacilli > Streptococcus)
Genes are placed on KEGG's reference pathway by orthology. The organism may not use every step.

## Reactions
- L-Glutamate => L-Glutamyl 5-phosphate. ATP + L-Glutamate <=> ADP + L-Glutamyl 5-phosphate (R00239, EC 2.7.2.11). Catalysed by glutamate 5-kinase: SSUJS14_0519.
- L-Glutamyl 5-phosphate => L-Glutamate 5-semialdehyde. L-Glutamate 5-semialdehyde + Orthophosphate + NADP+ <=> L-Glutamyl 5-phosphate + NADPH + H+ (R03313, EC 1.2.1.41). Catalysed by glutamate-5-semialdehyde dehydrogenase: proA (SSUJS14_0520).

Name of this pathway: Carbapenem biosynthesis - Streptococcus suis JS14 (serotype 14)
KEGG pathway sui00332
Class: Metabolism > Biosynthesis of other secondary metabolites
